One subsystem of UWOPS05-227.2 (cdanielmachado/yeast_36_strains), a genome-scale metabolic model of Saccharomyces cerevisiae S288C: 17 reactions and 31 genes.
The model file names no subsystems; reactions are grouped by the subsystem or pathway that their identifiers have in BiGG, VMH, KEGG or MetaCyc, so a group may be only a fragment of its pathway.

1. Aldehyde dehydrogenase  acetylaldehyde  NAD   mitochondrial, EC 1.2.1.3, 1.2.1.5
   Acetaldehyde + H2O + NAD+ => Acetate + 2 H+ + NADH  (mitochondria)
   Genes: ALD4

2. Enolase, EC 4.2.1.11
   D-Glycerate 2-phosphate <=> H2O + Phosphoenolpyruvate  (cytosol)
   Genes: ERR1 or ENO1 or ERR2 or ENO2 or ERR3

3. Pyruvate kinase, EC 2.7.1.40
   ADP + H+ + Phosphoenolpyruvate => ATP + Pyruvate  (cytosol)
   Genes: CDC19 or PYK2

4. Glucose 6 phosphate isomerase, EC 5.3.1.9
   Beta D glucose 6 phosphate <=> D-Fructose 6-phosphate  (cytosol)
   Genes: PGI1

5. Phosphofructokinase, EC 2.7.1.11
   ATP + D-Fructose 6-phosphate => ADP + D-Fructose 1,6-bisphosphate + H+  (cytosol)
   Genes: PFK1 and PFK2

6. Fructose-bisphosphate aldolase, EC 4.1.2.13
   D-Fructose 1,6-bisphosphate <=> Dihydroxyacetone phosphate + Glyceraldehyde 3-phosphate  (cytosol)
   Genes: FBA1

7. Triose-phosphate isomerase, EC 5.3.1.1
   Dihydroxyacetone phosphate <=> Glyceraldehyde 3-phosphate  (cytosol)
   Genes: TPI1

8. Glyceraldehyde-3-phosphate dehydrogenase, EC 1.2.1.12, 1.2.1.59
   Glyceraldehyde 3-phosphate + NAD+ + Phosphate <=> 3-Phospho-D-glyceroyl phosphate + H+ + NADH  (cytosol)
   Genes: TDH2 or TDH1 or TDH3

9. Diphosphoglyceromutase, EC 5.4.2.4
   3-Phospho-D-glyceroyl phosphate <=> 2 3 Disphospho D glycerate + H+  (cytosol)
   Genes: GPM1

10. Phosphoglycerate kinase, EC 2.7.2.3
   3-Phospho-D-glycerate + ATP <=> 3-Phospho-D-glyceroyl phosphate + ADP  (cytosol)
   Genes: PGK1

11. Fructose-bisphosphatase, EC 3.1.3.11
   D-Fructose 1,6-bisphosphate + H2O => D-Fructose 6-phosphate + Phosphate  (cytosol)
   Genes: FBP1

12. Glucose-6-phosphate isomerase, EC 5.3.1.9
   D-Glucose 6-phosphate <=> D-Fructose 6-phosphate  (cytosol)
   Genes: PGI1

13. Glycogen phosphorylase
   Glycogen + Phosphate => D-Glucose 1-phosphate  (cytosol)
   Genes: GPH1

14. Hexokinase (D-glucose:ATP), EC 2.7.1.1, 2.7.1.2
   ATP + D-Glucose => ADP + D-Glucose 6-phosphate + H+  (cytosol)
   Genes: HXK2 or HXK1 or GLK1

15. Malate dehydrogenase  peroxisomal, EC 1.1.1.299, 1.1.1.37
   L-Malate + NAD+ <=> H+ + NADH + Oxaloacetate  (peroxisome/glyoxysome)
   Genes: MDH3

16. Pyruvate dehydrogenase, EC 1.2.1, 1.2.1.51, 1.2.4.1
   CoA + NAD+ + Pyruvate => Acetyl-CoA + CO2 + NADH  (mitochondria)
   Genes: LPD1 and PDA1 and PDB1 and LAT1 and PDX1

17. Phosphoglycerate mutase, EC 5.4.2.1, 5.4.2.11, 5.4.2.12
   D-Glycerate 2-phosphate <=> 3-Phospho-D-glycerate  (cytosol)
   Genes: GPM2 or GPM1 or GPM3

Genes: ALD4, GPM1, ERR1, ENO1, ERR2, ENO2, ERR3, FBA1, FBP1, PGI1, TDH2, TDH1, TDH3, GPH1, HXK2, HXK1, GLK1, MDH3, LPD1, PDA1, PDB1, LAT1, PDX1, PFK1, PFK2, PGK1, GPM2, GPM3, CDC19, PYK2, TPI1

Subsystem: Glycolysis / Gluconeogenesis